Mada85 (Talon-Jost/SynCom): ethylene biosynthesis I (plants)
Organism: an organism or community that the file does not name
3 reactions and 2 genes.

1. ATP:L-methionine S-adenosyltransferase, EC 2.5.1.6, 2.4.2.13
   H2O + ATP + L-Methionine -> PPi + Phosphate + H+ + S-Adenosyl-L-methionine  (cytosol)
   Genes: gnl_DSMZ_unitig_0_quiver_consensus_1826334_1825123

2. S-adenosyl-L-methionine methylthioadenosine-lyase (1-aminocyclopropane-1-carboxylate-forming), EC 4.4.1.14
   S-Adenosyl-L-methionine <-> H+ + 5-Methylthioadenosine + 1-Aminocyclopropane-1-carboxylate  (cytosol)
   Genes: gnl_DSMZ_unitig_0_quiver_consensus_1013867_1012731

3. ATP:L-selenomethione S-adenosyltransferase, EC 2.5.1.6, 2.4.2.13
   H2O + ATP + Selenomethionine -> PPi + Phosphate + H+ + Se-Adenosylselenomethionine  (cytosol)
   Genes: gnl_DSMZ_unitig_0_quiver_consensus_1826334_1825123

Genes: gnl_DSMZ_unitig_0_quiver_consensus_1826334_1825123, gnl_DSMZ_unitig_0_quiver_consensus_1013867_1012731